AGORA2 Escherichia coli KTE98: Urea cycle
Organism: Escherichia coli KTE98
9 reactions and 20 genes.

- Acetyl-CoA + L-glutamate -> N-acetyl-L-glutamate(2-) + CoA + H+ in the cytosol. N-acetylglutamate synthase (EC 2.3.1.1), encoded by 1182698.3.2313_1.peg. MetaNetX MNXR30582.
- N(2)-acetyl-L-ornithine + H2O <-> Acetate + Ornithine in the cytosol. Acetylornithine deacetylase, reversible (EC 3.5.1.14, 3.5.1.16), encoded by 1182698.3.1655_8.peg or 1182698.3.2489_14.peg or 1182698.3.3460_14.peg or 1182698.3.3910_10.peg. MetaNetX MNXR30607.
- L-arginine + Glycine <-> guanidinoacetic acid + Ornithine in the cytosol. Glycine Amidinotransferase, Cytosolic (EC 2.1.4.1), encoded by A1WI_RS11085 or A1WI_RS21445 or A1WI_RS19365 or A1WI_RS03100. MetaNetX MNXR100312.
- Carbamoyl phosphate + Ornithine <-> L-citrulline + H+ + phosphate in the cytosol. ornithine carbamoyltransferase (EC 2.1.3.3), encoded by 1182698.3.289_21.peg. MetaNetX MNXR51003.
- H+ + Ornithine -> CO2 + Putrescine in the cytosol. Ornithine Decarboxylase (EC 4.1.1.17), encoded by (WP_000040179.1 or A1WI_RS02440 or WP_001547000.1 or A1WI_RS13740) or (WP_001120724.1 or A1WI_RS12960). Rhea 22967; KEGG R00670; MetaNetX MNXR102209.
- S-Adenosylmethioninamine + Putrescine -> 5-Methylthioadenosine + H+ + Spermidine in the cytosol. Spermidine Synthase (EC 2.5.1.16), encoded by A1WI_RS20870 or WP_016242743.1. KEGG R01920; MetaNetX MNXR95860.
- 2-acetamido-5-oxopentanoate + NADP+ + phosphate <-> N-acetyl-L-gamma-glutamyl phosphate(3-) + H+ + NADPH in the cytosol. N-acetyl-g-glutamyl-phosphate reductase (EC 1.2.1.38), encoded by 1182698.3.920_5.peg. MetaNetX MNXR571.
- L-Glutamate 5-semialdehyde -> 1-Pyrroline-5-carboxylate + H2O + H+ in the cytosol. L-Glutamate 5-Semialdehyde Dehydratase (Spontaneous), no gene assigned. Rhea 28237; KEGG R03314; MetaNetX MNXR99897.
- L-glutamine + Pyruvate -> 2-oxoglutaramate + L-alanine in the cytosol. L-Glutamine:Pyruvate Aminotransferase (EC 2.6.1.15), encoded by WP_016243147.1. KEGG R00576; MetaNetX MNXR105309.

Genes: 1182698.3.2313_1.peg, 1182698.3.1655_8.peg, 1182698.3.2489_14.peg, 1182698.3.3460_14.peg, 1182698.3.3910_10.peg, 1182698.3.920_5.peg, A1WI_RS11085, A1WI_RS21445, A1WI_RS19365, A1WI_RS03100, 1182698.3.289_21.peg, WP_000040179.1, A1WI_RS02440, WP_001547000.1, A1WI_RS13740, WP_001120724.1, A1WI_RS12960, A1WI_RS20870, WP_016242743.1, WP_016243147.1